Prokaryote_Universal (emmamglass/reconstructor): thyroid hormone metabolism II (via conjugation and/or degradation)
Organism: an organism or community that the file does not name
14 reactions.
The model file names no subsystems; reactions are grouped by the subsystem or pathway that their identifiers have in BiGG, VMH, KEGG or MetaCyc, so a group may be only a fragment of its pathway.

1. RXN-10606 (rxn20964_c), EC 2.4.1.17
   UDPglucuronate + 3,3',5,5'-tetraiodo-L-thyronine => UDP + L-thyroxine phenolic beta-D-glucuronide  (cytosol)

2. RXN-10607 (rxn20965_c), EC 2.4.1.17
   UDPglucuronate + T3 => UDP + 3,5,3'-triiodo-L-thyronine phenolic beta-D-glucuronide  (cytosol)

3. RXN-10608 (rxn20966_c), EC 2.4.1.17
   H+ + UDPglucuronate + 3,3',5,5'-tetraiodo-L-thyronine <=> UDP + L-thyroxine acyl beta-D-glucuronide  (cytosol)

4. RXN-10609 (rxn20967_c), EC 2.4.1.17
   H+ + UDPglucuronate + T3 <=> UDP + 3,5,3'-triiodo-L-thyronine acyl beta-D-glucuronide  (cytosol)

5. RXN-10614 (rxn20973_c), EC 2.8.2.1
   3-phosphoadenylylsulfate + 3,3',5,5'-tetraiodo-L-thyronine <=> Adenosine 3-5-bisphosphate + H+ + L-tyrosine, O-(3,5-diiodo-4-(sulfooxy)phenyl)-3,5-diiodo-  (cytosol)

6. RXN-10615 (rxn20974_c), EC 2.8.2.1
   3-phosphoadenylylsulfate + T3 <=> Adenosine 3-5-bisphosphate + H+ + (2S)-2-amino-3-{3,5-diiodo-4-[3-iodo-4-(sulfooxy)phenoxy]phenyl}propanoic acid  (cytosol)

7. RXN-10616 (rxn20975_c), EC 2.4.1.17
   UDPglucuronate + TA4 => UDP + tetraiodothyroacetate ether glucuronide  (cytosol)

8. RXN-10616 (rxn20976_c), EC 2.4.1.17
   UDPglucuronate + TA4 => UDP + tetraiodothyroacetate ether glucuronide  (cytosol)

9. RXN-10617 (rxn20977_c), EC 2.4.1.17
   H+ + UDPglucuronate + TA4 <=> UDP + tetraiodothyroacetate ester glucuronide  (cytosol)

10. RXN-10617 (rxn20978_c), EC 2.4.1.17
   H+ + UDPglucuronate + TA4 <=> UDP + tetraiodothyroacetate ester glucuronide  (cytosol)

11. RXN-10618 (rxn20979_c), EC 2.4.1.17
   H+ + UDPglucuronate + 3,3',5-triiodothyroacetate <=> UDP + triiodothyroacetate ester glucuronide  (cytosol)

12. RXN-10618 (rxn20980_c), EC 2.4.1.17
   H+ + UDPglucuronate + 3,3',5-triiodothyroacetate <=> UDP + triiodothyroacetate ester glucuronide  (cytosol)

13. RXN-10619 (rxn20981_c), EC 2.4.1.17
   UDPglucuronate + 3,3',5-triiodothyroacetate => UDP + triiodothyroacetate ether glucuronide  (cytosol)

14. RXN-10619 (rxn20982_c), EC 2.4.1.17
   UDPglucuronate + 3,3',5-triiodothyroacetate => UDP + triiodothyroacetate ether glucuronide  (cytosol)